Arginine and proline metabolism in Lactiplantibacillus plantarum
Subsystem of Lactobacillus plantarum strain RI-208 (Tjmoutinho/Lactobacillus), a genome-scale metabolic model of Lactiplantibacillus plantarum. It holds 20 reactions and 17 genes.
The model file names no subsystems; reactions are grouped by the subsystem or pathway that their identifiers have in BiGG, VMH, KEGG or MetaCyc, so a group may be only a fragment of its pathway.

reaction | equation | compartment | EC | gene rule | PMID
Creatinine iminohydrolase | H2O + H+ + Creatinine <-> NH3 + N-Methylhydantoin | cytosol | 3.5.4.1, 3.5.4.21 | 1590_._364_._peg_._1062 | -
1-Pyrroline-4-hydroxy-2-carboxylate aminohydrolase (decyclizing) | NH3 + 2,5-Dioxopentanoate -> H2O + H+ + 1-Pyrroline-4-hydroxy-2-carboxylate | cytosol | 3.5.4.22 | 1590_._364_._peg_._1060 | -
gamma-glutamyl-gamma aminobutyric acid dehydrogenase | H2O + NADP + gamma-glutamyl-gamma-butyraldehyde -> NADPH + 2 H+ + gamma-Glutamyl-GABA | cytosol | 1.2.1.- | 1590_._364_._peg_._2783 | -
N2-Acetyl-L-ornithine:2-oxoglutarate aminotransferase | 2-Oxoglutarate + N-Acetylornithine <-> L-Glutamate + 2-Acetamido-5-oxopentanoate | cytosol | 2.6.1.11 | 1590_._364_._peg_._1713 | -
ATP:L-glutamate 5-phosphotransferase | ATP + L-Glutamate <-> ADP + L-Glutamyl 5-phosphate | cytosol | 2.7.2.11 | 1590_._364_._peg_._406 | -
L-glutamate-5-semialdehyde:NADP+ 5-oxidoreductase (phosphorylating) | NADPH + H+ + L-Glutamyl 5-phosphate -> NADP + Phosphate + L-Glutamate5-semialdehyde | cytosol | 1.2.1.41 | 1590_._364_._peg_._405 | -
L-glutamate 5-semialdehyde dehydratase (spontaneous) | L-Glutamate5-semialdehyde -> H2O + H+ + 1-Pyrroline-5-carboxylate | cytosol | - | - | -
L-Proline:NADP+ 5-oxidoreductase | NADP + L-Proline <-> NADPH + 2 H+ + 1-Pyrroline-5-carboxylate | cytosol | 1.5.1.2 | 1590_._364_._peg_._1845 | -
L-Proline:NAD+ 5-oxidoreductase | NAD + L-Proline <-> NADH + 2 H+ + 1-Pyrroline-5-carboxylate | cytosol | 1.5.1.2 | 1590_._364_._peg_._1845 | -
Acetyl-CoA:L-glutamate N-acetyltransferase | Acetyl-CoA + L-Glutamate -> CoA + H+ + N-Acetyl-L-glutamate | cytosol | 2.3.1.1 | 1590_._364_._peg_._1711 | -
N2-Acetyl-L-ornithine:L-glutamate N-acetyltransferase | L-Glutamate + N-Acetylornithine <-> Ornithine + N-Acetyl-L-glutamate | cytosol | 2.3.1.35 | 1590_._364_._peg_._1711 | -
L-ornithine carboxy-lyase (putrescine-forming) | Ornithine + H+ -> CO2 + Putrescine | cytosol | 4.1.1.17 | 1590_._364_._peg_._1442 | -
L-Arginine:4-aminobutanoate amidinotransferase | L-Arginine + GABA <-> Ornithine + 4-Guanidinobutanoate | cytosol | 2.1.4.1 | 1590_._364_._peg_._1156 or 1590_._364_._peg_._3064 | -
Carbamoyl-phosphate:L-ornithine carbamoyltransferase | Ornithine + Carbamoylphosphate -> Phosphate + H+ + Citrulline | cytosol | 2.1.3.3 | 1590_._364_._peg_._1714 | -
ATP:N-acetyl-L-glutamate 5-phosphotransferase | ATP + N-Acetyl-L-glutamate <-> ADP + n-acetylglutamyl-phosphate | cytosol | 2.7.2.8 | 1590_._364_._peg_._1712 or 1590_._364_._peg_._1712 | -
N-acetyl-L-glutamate-5-semialdehyde:NADP+ 5-oxidoreductase (phosphrylating) | NADPH + H+ + n-acetylglutamyl-phosphate -> NADP + Phosphate + 2-Acetamido-5-oxopentanoate | cytosol | 1.2.1.38 | 1590_._364_._peg_._1710 | -
4-Guanidinobutanamide amidohydrolase | H2O + 4-Guanidinobutanamide -> NH3 + 4-Guanidinobutanoate | cytosol | 3.5.1.4 | 1590_._364_._peg_._2272 | -
carbamoyl-phosphate:N2-acetyl-L-ornithine carbamoyltransferase | Carbamoylphosphate + N-Acetylornithine -> Phosphate + H+ + N-Acetyl-L-citrulline | cytosol | 2.1.3.9 | 1590_._364_._peg_._1290 or 1590_._364_._peg_._3063 | -
4-aminobutanal:NAD+ 1-oxidoreductase | H2O + NAD + 4-Aminobutanal -> NADH + 2 H+ + GABA | cytosol | 1.2.1.-, 1.2.1.19, 1.2.1.3 | 1590_._364_._peg_._2783 | -
rxn05126 | H2O + NAD + gamma-glutamyl-gamma-butyraldehyde -> NADH + 2 H+ + gamma-Glutamyl-GABA | cytosol | 1.2.1.- | 1590_._364_._peg_._2783 | -

Genes: 1590_._364_._peg_._406, 1590_._364_._peg_._1711, 1590_._364_._peg_._1062, 1590_._364_._peg_._1442, 1590_._364_._peg_._1060, 1590_._364_._peg_._2783, 1590_._364_._peg_._1713, 1590_._364_._peg_._2272, 1590_._364_._peg_._1712, 1590_._364_._peg_._1845, 1590_._364_._peg_._1290, 1590_._364_._peg_._3063, 1590_._364_._peg_._1156, 1590_._364_._peg_._3064, 1590_._364_._peg_._405, 1590_._364_._peg_._1710, 1590_._364_._peg_._1714